Glycerophospholipid Metabolism in Escherichia coli str. K-12 substr. MG1655 (part 1 of 2)
Subsystem of met_ana (SBRG/MetPath), a genome-scale metabolic model of Escherichia coli str. K-12 substr. MG1655. It holds 246 reactions and 24 genes.

1. Acyl-(acyl carrier protein):phosphate acyltransferase (C12:0)
   Dodecanoyl-ACP (n-C12:0ACP) + H+ + Phosphate → Acyl carrier protein + Dodecanoly-phosphate (n-C12:0)  (cytosol)
   Genes: acpP and plsX

2. Acyl-phosphate:glycerol-3-phosphate acyltransferase (C12:0)
   Dodecanoly-phosphate (n-C12:0) + Glycerol 3-phosphate → 1-dodecanoyl-sn-glycerol 3-phosphate + H+ + Phosphate  (cytosol)
   Genes: plsY

3. 1-tetradecanoyl-sn-glycerol 3-phosphate O-acyltransferase (n-C12:0), EC 2.3.1.51
   1-dodecanoyl-sn-glycerol 3-phosphate + Dodecanoyl-ACP (n-C12:0ACP) → Acyl carrier protein + 1,2-didodecanoyl-sn-glycerol 3-phosphate  (cytosol)
   Genes: plsC

4. CDP-diacylglycerol synthetase (n-C12:0), EC 2.7.7.41
   CTP + H+ + 1,2-didodecanoyl-sn-glycerol 3-phosphate → CDP-1,2-didodecanoylglycerol + Diphosphate  (cytosol)
   Genes: cdsA

5. CDP-Diacylglycerol pyrophostatase (n-C12:0), EC 3.6.1.26
   CDP-1,2-didodecanoylglycerol + H2O → CMP + 2 H+ + 1,2-didodecanoyl-sn-glycerol 3-phosphate  (cytosol)
   Genes: cdh

6. Phosphatidate phosphatase (n-C12:0)
   H2O + 1,2-didodecanoyl-sn-glycerol 3-phosphate → 1,2-Diacyl-sn-glycerol (didodecanoyl, n-C12:0) + Phosphate  (cytosol)
   Genes: pgpB

7. Diacylglycerol kinase (n-C12:0)
   1,2-Diacyl-sn-glycerol (didodecanoyl, n-C12:0) + ATP → ADP + H+ + 1,2-didodecanoyl-sn-glycerol 3-phosphate  (cytosol)
   Genes: dgkA

8. Phosphatidylglycerol synthase (n-C12:0), EC 2.7.8.5
   CDP-1,2-didodecanoylglycerol + Glycerol 3-phosphate → CMP + H+ + Phosphatidylglycerophosphate (didodecanoyl, n-C12:0)  (cytosol)
   Genes: pgsA

9. Phosphatidylglycerol phosphate phosphatase (n-C14:0), EC 3.1.3.27
   H2O + Phosphatidylglycerophosphate (didodecanoyl, n-C12:0) → Phosphatidylglycerol (didodecanoyl, n-C12:0) + Phosphate  (cytosol)
   Genes: pgpB or pgpA

10. Lysophospholipase L2 (acyltransferase, 2-acyl-glycerophosphoethanolamine, n-C12:0)
   2-Acyl-sn-glycero-3-phosphoethanolamine (n-C12:0) + Phosphatidylglycerol (didodecanoyl, n-C12:0) → Acyl phosphatidylglycerol (n-C12:0) + Sn-Glycero-3-phosphoethanolamine  (cytosol)
   Genes: pldB

11. Glycerophosphodiester phosphodiesterase (Glycerophosphoethanolamine), EC 3.1.4.2, 3.1.4.46
   Sn-Glycero-3-phosphoethanolamine + H2O → Ethanolamine + Glycerol 3-phosphate + H+  (cytosol)
   Genes: ugpQ

12. Acyl-phosphate:glycerol-3-phosphate acyltransferase (C14:0)
   Glycerol 3-phosphate + Tetradecanoyl-phosphate (n-C14:0) → 1-tetradecanoyl-sn-glycerol 3-phosphate + H+ + Phosphate  (cytosol)
   Genes: plsY

13. 1-tetradecanoyl-sn-glycerol 3-phosphate O-acyltransferase (n-C14:0), EC 2.3.1.51
   1-tetradecanoyl-sn-glycerol 3-phosphate + Myristoyl-ACP (n-C14:0ACP) → Acyl carrier protein + 1,2-ditetradecanoyl-sn-glycerol 3-phosphate  (cytosol)
   Genes: plsC

14. CDP-diacylglycerol synthetase (n-C14:0), EC 2.7.7.41
   CTP + H+ + 1,2-ditetradecanoyl-sn-glycerol 3-phosphate → CDP-1,2-ditetradecanoylglycerol + Diphosphate  (cytosol)
   Genes: cdsA

15. CDP-Diacylglycerol pyrophostatase (n-C14:0), EC 3.6.1.26
   CDP-1,2-ditetradecanoylglycerol + H2O → CMP + 2 H+ + 1,2-ditetradecanoyl-sn-glycerol 3-phosphate  (cytosol)
   Genes: cdh

16. Phosphatidate phosphatase (n-C14:0)
   H2O + 1,2-ditetradecanoyl-sn-glycerol 3-phosphate → 1,2-Diacyl-sn-glycerol (ditetradecanoyl, n-C14:0) + Phosphate  (cytosol)
   Genes: pgpB

17. Diacylglycerol kinase (n-C14:0)
   1,2-Diacyl-sn-glycerol (ditetradecanoyl, n-C14:0) + ATP → ADP + H+ + 1,2-ditetradecanoyl-sn-glycerol 3-phosphate  (cytosol)
   Genes: dgkA

18. Phosphatidylglycerol synthase (n-C14:0)
   CDP-1,2-ditetradecanoylglycerol + Glycerol 3-phosphate → CMP + H+ + Phosphatidylglycerophosphate (ditetradecanoyl, n-C14:0)  (cytosol)
   Genes: pgsA

19. Phosphatidylglycerol phosphate phosphatase (n-C14:0)
   H2O + Phosphatidylglycerophosphate (ditetradecanoyl, n-C14:0) → Phosphatidylglycerol (ditetradecanoyl, n-C14:0) + Phosphate  (cytosol)
   Genes: pgpB or pgpA

20. Lysophospholipase L2 (acyltransferase, 2-acyl-glycerophosphoethanolamine, n-C14:0)
   2-Acyl-sn-glycero-3-phosphoethanolamine (n-C14:0) + Phosphatidylglycerol (ditetradecanoyl, n-C14:0) → Acyl phosphatidylglycerol (n-C14:0) + Sn-Glycero-3-phosphoethanolamine  (cytosol)
   Genes: pldB

21. Lysophospholipase L2 (acyltransferase, 2-acyl-glycerophosphoglycerol, n-C14:0)
   2-Acyl-sn-glycero-3-phosphoglycerol (n-C14:0) + Phosphatidylglycerol (ditetradecanoyl, n-C14:0) → Acyl phosphatidylglycerol (n-C14:0) + Glycerophosphoglycerol  (cytosol)
   Genes: pldB

22. Glycerophosphodiester phosphodiesterase (Glycerophosphoglycerol), EC 3.1.4.46
   Glycerophosphoglycerol + H2O → Glycerol + Glycerol 3-phosphate + H+  (cytosol)
   Genes: ugpQ

23. Acyl-phosphate:glycerol-3-phosphate acyltransferase (C14:1)
   Glycerol 3-phosphate + Tetradecanoyl-phosphate (n-C14:1) → 1-tetradec-7-enoyl-sn-glycerol 3-phosphate + H+ + Phosphate  (cytosol)
   Genes: plsY

24. 1-tetradec-7-enoyl-sn-glycerol 3-phosphate O-acyltransferase (n-C14:1), EC 2.3.1.51
   1-tetradec-7-enoyl-sn-glycerol 3-phosphate + Cis-tetradec-7-enoyl-[acyl-carrier protein] (n-C14:1) → Acyl carrier protein + 1,2-ditetradec-7-enoyl-sn-glycerol 3-phosphate  (cytosol)
   Genes: plsC

25. CDP-diacylglycerol synthetase (n-C14:1), EC 2.7.7.41
   CTP + H+ + 1,2-ditetradec-7-enoyl-sn-glycerol 3-phosphate → CDP-1,2-ditetradec-7-enoylglycerol + Diphosphate  (cytosol)
   Genes: cdsA

26. CDP-Diacylglycerol pyrophostatase (n-C14:1), EC 3.6.1.26
   CDP-1,2-ditetradec-7-enoylglycerol + H2O → CMP + 2 H+ + 1,2-ditetradec-7-enoyl-sn-glycerol 3-phosphate  (cytosol)
   Genes: cdh

27. Phosphatidate phosphatase (n-C14:1)
   H2O + 1,2-ditetradec-7-enoyl-sn-glycerol 3-phosphate → 1,2-Diacyl-sn-glycerol (ditetradec-7-enoyl, n-C14:1) + Phosphate  (cytosol)
   Genes: pgpB

28. Diacylglycerol kinase (n-C14:1)
   1,2-Diacyl-sn-glycerol (ditetradec-7-enoyl, n-C14:1) + ATP → ADP + H+ + 1,2-ditetradec-7-enoyl-sn-glycerol 3-phosphate  (cytosol)
   Genes: dgkA

29. Phosphatidylglycerol synthase (n-C14:1)
   CDP-1,2-ditetradec-7-enoylglycerol + Glycerol 3-phosphate → CMP + H+ + Phosphatidylglycerophosphate (ditetradec-7-enoyl, n-C14:1)  (cytosol)
   Genes: pgsA

30. Phosphatidylglycerol phosphate phosphatase (n-C14:1)
   H2O + Phosphatidylglycerophosphate (ditetradec-7-enoyl, n-C14:1) → Phosphatidylglycerol (ditetradec-7-enoyl, n-C14:1) + Phosphate  (cytosol)
   Genes: pgpB or pgpA

31. Lysophospholipase L2 (acyltransferase, 2-acyl-glycerophosphoethanolamine, n-C14:1)
   2-Acyl-sn-glycero-3-phosphoethanolamine (n-C14:1) + Phosphatidylglycerol (ditetradec-7-enoyl, n-C14:1) → Acyl phosphatidylglycerol (n-C14:1) + Sn-Glycero-3-phosphoethanolamine  (cytosol)
   Genes: pldB

32. Lysophospholipase L2 (acyltransferase, 2-acyl-glycerophosphoglycerol, n-C14:1)
   2-Acyl-sn-glycero-3-phosphoglycerol (n-C14:1) + Phosphatidylglycerol (ditetradec-7-enoyl, n-C14:1) → Acyl phosphatidylglycerol (n-C14:1) + Glycerophosphoglycerol  (cytosol)
   Genes: pldB

33. Phosphatidylserine syntase (n-C14:1)
   CDP-1,2-ditetradec-7-enoylglycerol + L-Serine → CMP + H+ + Phosphatidylserine (ditetradec-7-enoyl, n-C14:1)  (cytosol)
   Genes: pssA

34. Phosphatidylserine decarboxylase (n-C14:1)
   H+ + Phosphatidylserine (ditetradec-7-enoyl, n-C14:1) → CO2 + Phosphatidylethanolamine (ditetradec-7-enoyl, n-C14:1)  (cytosol)
   Genes: psd

35. Acyl-phosphate:glycerol-3-phosphate acyltransferase (C16:0)
   Glycerol 3-phosphate + Hexadecanoyl-phosphate (n-C16:0) → 1-hexadecanoyl-sn-glycerol 3-phosphate + H+ + Phosphate  (cytosol)
   Genes: plsY

36. 1-hexadecanoyl-sn-glycerol 3-phosphate O-acyltransferase (n-C16:0), EC 2.3.1.51
   1-hexadecanoyl-sn-glycerol 3-phosphate + Palmitoyl-ACP (n-C16:0ACP) → Acyl carrier protein + 1,2-dihexadecanoyl-sn-glycerol 3-phosphate  (cytosol)
   Genes: plsC

37. CDP-diacylglycerol synthetase (n-C16:0), EC 2.7.7.41
   CTP + H+ + 1,2-dihexadecanoyl-sn-glycerol 3-phosphate → CDP-1,2-dihexadecanoylglycerol + Diphosphate  (cytosol)
   Genes: cdsA

38. CDP-Diacylglycerol pyrophostatase (n-C16:0), EC 3.6.1.26
   CDP-1,2-dihexadecanoylglycerol + H2O → CMP + 2 H+ + 1,2-dihexadecanoyl-sn-glycerol 3-phosphate  (cytosol)
   Genes: cdh

39. Phosphatidate phosphatase (n-C16:0), EC 3.1.3.4
   H2O + 1,2-dihexadecanoyl-sn-glycerol 3-phosphate → 1,2-Diacyl-sn-glycerol (dihexadecanoyl, n-C16:0) + Phosphate  (cytosol)
   Genes: pgpB

40. Diacylglycerol kinase (n-C16:0), EC 2.7.1.107
   1,2-Diacyl-sn-glycerol (dihexadecanoyl, n-C16:0) + ATP → ADP + H+ + 1,2-dihexadecanoyl-sn-glycerol 3-phosphate  (cytosol)
   Genes: dgkA

41. Phosphatidylglycerol synthase (n-C16:0), EC 2.7.8.5
   CDP-1,2-dihexadecanoylglycerol + Glycerol 3-phosphate → CMP + H+ + Phosphatidylglycerophosphate (dihexadecanoyl, n-C16:0)  (cytosol)
   Genes: pgsA

42. Phosphatidylglycerol phosphate phosphatase (n-C16:0), EC 3.1.3.27
   H2O + Phosphatidylglycerophosphate (dihexadecanoyl, n-C16:0) → Phosphatidylglycerol (dihexadecanoyl, n-C16:0) + Phosphate  (cytosol)
   Genes: pgpA or pgpB

43. Lysophospholipase L2 (acyltransferase, 2-acyl-glycerophosphoethanolamine, n-C16:0)
   2-Acyl-sn-glycero-3-phosphoethanolamine (n-C16:0) + Phosphatidylglycerol (dihexadecanoyl, n-C16:0) → Acyl phosphatidylglycerol (n-C16:0) + Sn-Glycero-3-phosphoethanolamine  (cytosol)
   Genes: pldB

44. Lysophospholipase L2 (acyltransferase, 2-acyl-glycerophosphoglycerol, n-C16:0)
   2-Acyl-sn-glycero-3-phosphoglycerol (n-C16:0) + Phosphatidylglycerol (dihexadecanoyl, n-C16:0) → Acyl phosphatidylglycerol (n-C16:0) + Glycerophosphoglycerol  (cytosol)
   Genes: pldB

45. Phosphatidylserine syntase (n-C16:0), EC 2.7.8.8
   CDP-1,2-dihexadecanoylglycerol + L-Serine → CMP + H+ + Phosphatidylserine (dihexadecanoyl, n-C16:0)  (cytosol)
   Genes: pssA

46. Phosphatidylserine decarboxylase (n-C16:0), EC 4.1.1.65
   H+ + Phosphatidylserine (dihexadecanoyl, n-C16:0) → CO2 + Phosphatidylethanolamine (dihexadecanoyl, n-C16:0)  (cytosol)
   Genes: psd

47. Acyl-phosphate:glycerol-3-phosphate acyltransferase (C16:1)
   Glycerol 3-phosphate + Hexadecanoyl-phosphate (n-C16:1) → 1-hexadec-9-enoyl-sn-glycerol 3-phosphate + H+ + Phosphate  (cytosol)
   Genes: plsY

48. 1-hexadec-7-enoyl-sn-glycerol 3-phosphate O-acyltransferase (n-C16:1), EC 2.3.1.51
   1-hexadec-9-enoyl-sn-glycerol 3-phosphate + Cis-hexadec-9-enoyl-[acyl-carrier protein] (n-C16:1) → Acyl carrier protein + 1,2-dihexadec-9-enoyl-sn-glycerol 3-phosphate  (cytosol)
   Genes: plsC

49. CDP-diacylglycerol synthetase (n-C16:1), EC 2.7.7.41
   CTP + H+ + 1,2-dihexadec-9-enoyl-sn-glycerol 3-phosphate → CDP-1,2-dihexadec-9-enoylglycerol + Diphosphate  (cytosol)
   Genes: cdsA

50. CDP-Diacylglycerol pyrophostatase (n-C16:1), EC 3.6.1.26
   CDP-1,2-dihexadec-9-enoylglycerol + H2O → CMP + 2 H+ + 1,2-dihexadec-9-enoyl-sn-glycerol 3-phosphate  (cytosol)
   Genes: cdh

51. Phosphatidate phosphatase (n-C16:1)
   H2O + 1,2-dihexadec-9-enoyl-sn-glycerol 3-phosphate → 1,2-Diacyl-sn-glycerol (dihexadec-9-enoyl, n-C16:1) + Phosphate  (cytosol)
   Genes: pgpB

52. Diacylglycerol kinase (n-C16:1)
   1,2-Diacyl-sn-glycerol (dihexadec-9-enoyl, n-C16:1) + ATP → ADP + H+ + 1,2-dihexadec-9-enoyl-sn-glycerol 3-phosphate  (cytosol)
   Genes: dgkA

53. Phosphatidylglycerol synthase (n-C16:1), EC 2.7.8.5
   CDP-1,2-dihexadec-9-enoylglycerol + Glycerol 3-phosphate → CMP + H+ + Phosphatidylglycerophosphate (dihexadec-9-enoyl, n-C16:1)  (cytosol)
   Genes: pgsA

54. Phosphatidylglycerol phosphate phosphatase (n-C16:1), EC 3.1.3.27
   H2O + Phosphatidylglycerophosphate (dihexadec-9-enoyl, n-C16:1) → Phosphatidylglycerol (dihexadec-9-enoyl, n-C16:1) + Phosphate  (cytosol)
   Genes: pgpB or pgpA

55. Cyclopropane fatty acid synthase (Phosphatidylglycerol, n-C16:0), EC 2.1.1.79
   2 S-Adenosyl-L-methionine + Phosphatidylglycerol (dihexadec-9-enoyl, n-C16:1) → 2 S-Adenosyl-L-homocysteine + Cyclopropane phosphatidylglycerol (dihexadec-9,10-cyclo-anoyl, n-C16:0 cyclo) + 2 H+  (cytosol)
   Genes: cfa

56. Lysophospholipase L2 (acyltransferase, 2-acyl-glycerophosphoethanolamine, n-C16:1)
   2-Acyl-sn-glycero-3-phosphoethanolamine (n-C16:1) + Phosphatidylglycerol (dihexadec-9-enoyl, n-C16:1) → Acyl phosphatidylglycerol (n-C16:1) + Sn-Glycero-3-phosphoethanolamine  (cytosol)
   Genes: pldB

57. Lysophospholipase L2 (acyltransferase, 2-acyl-glycerophosphoglycerol, n-C16:1)
   2-Acyl-sn-glycero-3-phosphoglycerol (n-C16:1) + Phosphatidylglycerol (dihexadec-9-enoyl, n-C16:1) → Acyl phosphatidylglycerol (n-C16:1) + Glycerophosphoglycerol  (cytosol)
   Genes: pldB

58. Phosphatidylserine syntase (n-C16:1), EC 2.7.8.8
   CDP-1,2-dihexadec-9-enoylglycerol + L-Serine → CMP + H+ + Phosphatidylserine (dihexadec-9-enoyl, n-C16:1)  (cytosol)
   Genes: pssA

59. Phosphatidylserine decarboxylase (n-C16:1), EC 4.1.1.65
   H+ + Phosphatidylserine (dihexadec-9-enoyl, n-C16:1) → CO2 + Phosphatidylethanolamine (dihexadec-9enoyl, n-C16:1)  (cytosol)
   Genes: psd

60. Cyclopropane fatty acid synthase (Phosphatidylethanolamine, n-C16:0), EC 2.1.1.79
   2 S-Adenosyl-L-methionine + Phosphatidylethanolamine (dihexadec-9enoyl, n-C16:1) → 2 S-Adenosyl-L-homocysteine + Cyclopropane phosphatidylethanolamine (dihexadec-9,10-cyclo-anoyl, n-C16:0 cyclo) + 2 H+  (cytosol)
   Genes: cfa

61. Acyl-phosphate:glycerol-3-phosphate acyltransferase (C18:0)
   Glycerol 3-phosphate + Octadecanoyl-phosphate (n-C18:0) → 1-octadecanoyl-sn-glycerol 3-phosphate + H+ + Phosphate  (cytosol)
   Genes: plsY

62. 1-octadecanoyl-sn-glycerol 3-phosphate O-acyltransferase (n-C18:0), EC 2.3.1.51
   1-octadecanoyl-sn-glycerol 3-phosphate + Octadecanoyl-ACP (n-C18:0ACP) → Acyl carrier protein + 1,2-dioctadecanoyl-sn-glycerol 3-phosphate  (cytosol)
   Genes: plsC

63. CDP-diacylglycerol synthetase (n-C18:0), EC 2.7.7.41
   CTP + H+ + 1,2-dioctadecanoyl-sn-glycerol 3-phosphate → CDP-1,2-dioctadecanoylglycerol + Diphosphate  (cytosol)
   Genes: cdsA

64. CDP-Diacylglycerol pyrophostatase (n-C18:0), EC 3.6.1.26
   CDP-1,2-dioctadecanoylglycerol + H2O → CMP + 2 H+ + 1,2-dioctadecanoyl-sn-glycerol 3-phosphate  (cytosol)
   Genes: cdh

65. Phosphatidate phosphatase (n-C18:0)
   H2O + 1,2-dioctadecanoyl-sn-glycerol 3-phosphate → 1,2-Diacyl-sn-glycerol (dioctadecanoyl, n-C18:0) + Phosphate  (cytosol)
   Genes: pgpB

66. Diacylglycerol kinase (n-C18:0)
   1,2-Diacyl-sn-glycerol (dioctadecanoyl, n-C18:0) + ATP → ADP + H+ + 1,2-dioctadecanoyl-sn-glycerol 3-phosphate  (cytosol)
   Genes: dgkA

67. Phosphatidylglycerol synthase (n-C18:0), EC 2.7.8.5
   CDP-1,2-dioctadecanoylglycerol + Glycerol 3-phosphate → CMP + H+ + Phosphatidylglycerophosphate (dioctadecanoyl, n-C18:0)  (cytosol)
   Genes: pgsA

68. Phosphatidylglycerol phosphate phosphatase (n-C18:0), EC 3.1.3.27
   H2O + Phosphatidylglycerophosphate (dioctadecanoyl, n-C18:0) → Phosphatidylglycerol (dioctadecanoyl, n-C18:0) + Phosphate  (cytosol)
   Genes: pgpA or pgpB

69. Lysophospholipase L2 (acyltransferase, 2-acyl-glycerophosphoethanolamine, n-C18:0)
   2-Acyl-sn-glycero-3-phosphoethanolamine (n-C18:0) + Phosphatidylglycerol (dioctadecanoyl, n-C18:0) → Acyl phosphatidylglycerol (n-C18:0) + Sn-Glycero-3-phosphoethanolamine  (cytosol)
   Genes: pldB

70. Lysophospholipase L2 (acyltransferase, 2-acyl-glycerophosphoglycerol, n-C18:0)
   2-Acyl-sn-glycero-3-phosphoglycerol (n-C18:0) + Phosphatidylglycerol (dioctadecanoyl, n-C18:0) → Acyl phosphatidylglycerol (n-C18:0) + Glycerophosphoglycerol  (cytosol)
   Genes: pldB

71. Phosphatidylserine syntase (n-C18:0), EC 2.7.8.8
   CDP-1,2-dioctadecanoylglycerol + L-Serine → CMP + H+ + Phosphatidylserine (dioctadecanoyl, n-C18:0)  (cytosol)
   Genes: pssA

72. Phosphatidylserine decarboxylase (n-C18:0), EC 4.1.1.65
   H+ + Phosphatidylserine (dioctadecanoyl, n-C18:0) → CO2 + Phosphatidylethanolamine (dioctadecanoyl, n-C18:0)  (cytosol)
   Genes: psd

73. Acyl-phosphate:glycerol-3-phosphate acyltransferase (C18:1)
   Glycerol 3-phosphate + Octadecanoyl-phosphate (n-C18:1) → 1-octadec-11-enoyl-sn-glycerol 3-phosphate + H+ + Phosphate  (cytosol)
   Genes: plsY

74. 1-octadec-7-enoyl-sn-glycerol 3-phosphate O-acyltransferase (n-C18:1), EC 2.3.1.51
   1-octadec-11-enoyl-sn-glycerol 3-phosphate + Cis-octadec-11-enoyl-[acyl-carrier protein] (n-C18:1) → Acyl carrier protein + 1,2-dioctadec-11-enoyl-sn-glycerol 3-phosphate  (cytosol)
   Genes: plsC

75. CDP-diacylglycerol synthetase (n-C18:1), EC 2.7.7.41
   CTP + H+ + 1,2-dioctadec-11-enoyl-sn-glycerol 3-phosphate → CDP-1,2-dioctadec-11-enoylglycerol + Diphosphate  (cytosol)
   Genes: cdsA

76. CDP-Diacylglycerol pyrophostatase (n-C18:1), EC 3.6.1.26
   CDP-1,2-dioctadec-11-enoylglycerol + H2O → CMP + 2 H+ + 1,2-dioctadec-11-enoyl-sn-glycerol 3-phosphate  (cytosol)
   Genes: cdh

77. Phosphatidate phosphatase (n-C18:1)
   H2O + 1,2-dioctadec-11-enoyl-sn-glycerol 3-phosphate → 1,2-Diacyl-sn-glycerol (dioctadec-11-enoyl, n-C18:1) + Phosphate  (cytosol)
   Genes: pgpB

78. Diacylglycerol kinase (n-C18:1)
   1,2-Diacyl-sn-glycerol (dioctadec-11-enoyl, n-C18:1) + ATP → ADP + H+ + 1,2-dioctadec-11-enoyl-sn-glycerol 3-phosphate  (cytosol)
   Genes: dgkA

79. Phosphatidylglycerol synthase (n-C18:1), EC 2.7.8.5
   CDP-1,2-dioctadec-11-enoylglycerol + Glycerol 3-phosphate → CMP + H+ + Phosphatidylglycerophosphate (dioctadec-11-enoyl, n-C18:1)  (cytosol)
   Genes: pgsA

80. Phosphatidylglycerol phosphate phosphatase (n-C18:1), EC 3.1.3.27
   H2O + Phosphatidylglycerophosphate (dioctadec-11-enoyl, n-C18:1) → Phosphatidylglycerol (dioctadec-11-enoyl, n-C18:1) + Phosphate  (cytosol)
   Genes: pgpB or pgpA

81. Cyclopropane fatty acid synthase (Phosphatidylglycerol, n-C18:0), EC 2.1.1.79
   2 S-Adenosyl-L-methionine + Phosphatidylglycerol (dioctadec-11-enoyl, n-C18:1) → 2 S-Adenosyl-L-homocysteine + Cyclopropane phosphatidylglycerol (dioctadec-11,12-cyclo-anoyl, n-C18:0 cyclo) + 2 H+  (cytosol)
   Genes: cfa

82. Lysophospholipase L2 (acyltransferase, 2-acyl-glycerophosphoethanolamine, n-C18:1)
   2-Acyl-sn-glycero-3-phosphoethanolamine (n-C18:1) + Phosphatidylglycerol (dioctadec-11-enoyl, n-C18:1) → Acyl phosphatidylglycerol (n-C18:1) + Sn-Glycero-3-phosphoethanolamine  (cytosol)
   Genes: pldB

83. Lysophospholipase L2 (acyltransferase, 2-acyl-glycerophosphoglycerol, n-C18:1)
   2-Acyl-sn-glycero-3-phosphoglycerol (n-C18:1) + Phosphatidylglycerol (dioctadec-11-enoyl, n-C18:1) → Acyl phosphatidylglycerol (n-C18:1) + Glycerophosphoglycerol  (cytosol)
   Genes: pldB

84. Phosphatidylserine syntase (n-C18:1), EC 2.7.8.8
   CDP-1,2-dioctadec-11-enoylglycerol + L-Serine → CMP + H+ + Phosphatidylserine (dioctadec-11-enoyl, n-C18:1)  (cytosol)
   Genes: pssA

85. Phosphatidylserine decarboxylase (n-C18:1), EC 4.1.1.65
   H+ + Phosphatidylserine (dioctadec-11-enoyl, n-C18:1) → CO2 + Phosphatidylethanolamine (dioctadec-11-enoyl, n-C18:1)  (cytosol)
   Genes: psd

86. Cyclopropane fatty acid synthase (Phosphatidylethanolamine, n-C18:0), EC 2.1.1.79
   2 S-Adenosyl-L-methionine + Phosphatidylethanolamine (dioctadec-11-enoyl, n-C18:1) → 2 S-Adenosyl-L-homocysteine + Cyclopropane phosphatidylethanolamine (dioctadec-11,12-cyclo-anoyl, n-C18:0 cyclo) + 2 H+  (cytosol)
   Genes: cfa

87. Glycerol-3-phosphate acyltransferase (C12:0), EC 2.3.1.15
   Dodecanoyl-ACP (n-C12:0ACP) + Glycerol 3-phosphate → 1-dodecanoyl-sn-glycerol 3-phosphate + Acyl carrier protein  (cytosol)
   Genes: acpP and plsB

88. Glycerol-3-phosphate acyltransferase (C14:0), EC 2.3.1.15
   Glycerol 3-phosphate + Myristoyl-ACP (n-C14:0ACP) → 1-tetradecanoyl-sn-glycerol 3-phosphate + Acyl carrier protein  (cytosol)
   Genes: acpP and plsB

89. Glycerol-3-phosphate acyltransferase (C14:1), EC 2.3.1.15
   Glycerol 3-phosphate + Cis-tetradec-7-enoyl-[acyl-carrier protein] (n-C14:1) → 1-tetradec-7-enoyl-sn-glycerol 3-phosphate + Acyl carrier protein  (cytosol)
   Genes: acpP and plsB

90. Glycerol-3-phosphate acyltransferase (C16:0), EC 2.3.1.15
   Glycerol 3-phosphate + Palmitoyl-ACP (n-C16:0ACP) → 1-hexadecanoyl-sn-glycerol 3-phosphate + Acyl carrier protein  (cytosol)
   Genes: acpP and plsB

91. Glycerol-3-phosphate acyltransferase (C16:1), EC 2.3.1.15
   Glycerol 3-phosphate + Cis-hexadec-9-enoyl-[acyl-carrier protein] (n-C16:1) → 1-hexadec-9-enoyl-sn-glycerol 3-phosphate + Acyl carrier protein  (cytosol)
   Genes: acpP and plsB

92. Glycerol-3-phosphate acyltransferase (C18:0), EC 2.3.1.15
   Glycerol 3-phosphate + Octadecanoyl-ACP (n-C18:0ACP) → 1-octadecanoyl-sn-glycerol 3-phosphate + Acyl carrier protein  (cytosol)
   Genes: acpP and plsB

93. Glycerol-3-phosphate acyltransferase (C18:1), EC 2.3.1.15
   Glycerol 3-phosphate + Cis-octadec-11-enoyl-[acyl-carrier protein] (n-C18:1) → 1-octadec-11-enoyl-sn-glycerol 3-phosphate + Acyl carrier protein  (cytosol)
   Genes: acpP and plsB

94. Phosphatidylserine syntase (n-C14:0)
   CDP-1,2-ditetradecanoylglycerol + L-Serine → CMP + H+ + Phosphatidylserine (ditetradecanoyl, n-C14:0)  (cytosol)
   Genes: pssA

95. Phosphatidylserine decarboxylase (n-C14:0)
   H+ + Phosphatidylserine (ditetradecanoyl, n-C14:0) → CO2 + Phosphatidylethanolamine (ditetradecanoyl, n-C14:0)  (cytosol)
   Genes: psd

96. Lysophospholipase L2 (acyltransferase, 2-acyl-glycerophosphoglycerol, n-C12:0)
   2-Acyl-sn-glycero-3-phosphoglycerol (n-C12:0) + Phosphatidylglycerol (didodecanoyl, n-C12:0) → Acyl phosphatidylglycerol (n-C12:0) + Glycerophosphoglycerol  (cytosol)
   Genes: pldB

97. Phosphatidylserine syntase (n-C12:0), EC 2.7.8.8
   CDP-1,2-didodecanoylglycerol + L-Serine → CMP + H+ + Phosphatidylserine (didodecanoyl, n-C12:0)  (cytosol)
   Genes: pssA

98. Phosphatidylserine decarboxylase (n-C12:0), EC 4.1.1.65
   H+ + Phosphatidylserine (didodecanoyl, n-C12:0) → CO2 + Phosphatidylethanolamine (didodecanoyl, n-C12:0)  (cytosol)
   Genes: psd

99. Acylphosphatase (C12:0)
   Dodecanoly-phosphate (n-C12:0) + H2O → Dodecanoate (n-C12:0) + 2 H+ + Phosphate  (cytosol)
   Genes: yccX

100. 2-acyl-glycerophospho-ethanolamine acyltransferase (n-C12:0)
   2-Acyl-sn-glycero-3-phosphoethanolamine (n-C12:0) + ATP + Dodecanoate (n-C12:0) → AMP + Phosphatidylethanolamine (didodecanoyl, n-C12:0) + Diphosphate  (cytosol)
   Genes: aas

101. 2-acyl-glycerophospho-glycerol acyltransferase (n-C12:0)
   2-Acyl-sn-glycero-3-phosphoglycerol (n-C12:0) + ATP + Dodecanoate (n-C12:0) → AMP + Phosphatidylglycerol (didodecanoyl, n-C12:0) + Diphosphate  (cytosol)
   Genes: aas

102. Acyl-(acyl carrier protein):phosphate acyltransferase (C14:0)
   H+ + Myristoyl-ACP (n-C14:0ACP) + Phosphate → Acyl carrier protein + Tetradecanoyl-phosphate (n-C14:0)  (cytosol)
   Genes: acpP and plsX

103. Acylphosphatase (C14:0)
   H2O + Tetradecanoyl-phosphate (n-C14:0) → 2 H+ + Phosphate + Tetradecanoate (n-C14:0)  (cytosol)
   Genes: yccX

104. 2-acyl-glycerophospho-ethanolamine acyltransferase (n-C14:0)
   2-Acyl-sn-glycero-3-phosphoethanolamine (n-C14:0) + ATP + Tetradecanoate (n-C14:0) → AMP + Phosphatidylethanolamine (ditetradecanoyl, n-C14:0) + Diphosphate  (cytosol)
   Genes: aas

105. 2-acyl-glycerophospho-glycerol acyltransferase (n-C14:0)
   2-Acyl-sn-glycero-3-phosphoglycerol (n-C14:0) + ATP + Tetradecanoate (n-C14:0) → AMP + Phosphatidylglycerol (ditetradecanoyl, n-C14:0) + Diphosphate  (cytosol)
   Genes: aas

106. Acyl-(acyl carrier protein):phosphate acyltransferase (C14:1)
   H+ + Phosphate + Cis-tetradec-7-enoyl-[acyl-carrier protein] (n-C14:1) → Acyl carrier protein + Tetradecanoyl-phosphate (n-C14:1)  (cytosol)
   Genes: acpP and plsX

107. Acylphosphatase (C14:1)
   H2O + Tetradecanoyl-phosphate (n-C14:1) → 2 H+ + Phosphate + Tetradecenoate (n-C14:1)  (cytosol)
   Genes: yccX

108. 2-acyl-glycerophospho-ethanolamine acyltransferase (n-C14:1)
   2-Acyl-sn-glycero-3-phosphoethanolamine (n-C14:1) + ATP + Tetradecenoate (n-C14:1) → AMP + Phosphatidylethanolamine (ditetradec-7-enoyl, n-C14:1) + Diphosphate  (cytosol)
   Genes: aas

109. 2-acyl-glycerophospho-glycerol acyltransferase (n-C14:1)
   2-Acyl-sn-glycero-3-phosphoglycerol (n-C14:1) + ATP + Tetradecenoate (n-C14:1) → AMP + Phosphatidylglycerol (ditetradec-7-enoyl, n-C14:1) + Diphosphate  (cytosol)
   Genes: aas

110. Acyl-(acyl carrier protein):phosphate acyltransferase (C16:0)
   H+ + Palmitoyl-ACP (n-C16:0ACP) + Phosphate → Acyl carrier protein + Hexadecanoyl-phosphate (n-C16:0)  (cytosol)
   Genes: acpP and plsX

111. Acylphosphatase (C16:0)
   H2O + Hexadecanoyl-phosphate (n-C16:0) → 2 H+ + Hexadecanoate (n-C16:0) + Phosphate  (cytosol)
   Genes: yccX

112. 2-acyl-glycerophospho-ethanolamine acyltransferase (n-C16:0), EC 2.3.1.40
   2-Acyl-sn-glycero-3-phosphoethanolamine (n-C16:0) + ATP + Hexadecanoate (n-C16:0) → AMP + Phosphatidylethanolamine (dihexadecanoyl, n-C16:0) + Diphosphate  (cytosol)
   Genes: aas

113. 2-acyl-glycerophospho-glycerol acyltransferase (n-C16:0)
   2-Acyl-sn-glycero-3-phosphoglycerol (n-C16:0) + ATP + Hexadecanoate (n-C16:0) → AMP + Phosphatidylglycerol (dihexadecanoyl, n-C16:0) + Diphosphate  (cytosol)
   Genes: aas

114. Acyl-(acyl carrier protein):phosphate acyltransferase (C16:1)
   H+ + Cis-hexadec-9-enoyl-[acyl-carrier protein] (n-C16:1) + Phosphate → Acyl carrier protein + Hexadecanoyl-phosphate (n-C16:1)  (cytosol)
   Genes: acpP and plsX

115. Acylphosphatase (C16:1)
   H2O + Hexadecanoyl-phosphate (n-C16:1) → 2 H+ + Hexadecenoate (n-C16:1) + Phosphate  (cytosol)
   Genes: yccX

116. 2-acyl-glycerophospho-ethanolamine acyltransferase (n-C16:1)
   2-Acyl-sn-glycero-3-phosphoethanolamine (n-C16:1) + ATP + Hexadecenoate (n-C16:1) → AMP + Phosphatidylethanolamine (dihexadec-9enoyl, n-C16:1) + Diphosphate  (cytosol)
   Genes: aas

117. 2-acyl-glycerophospho-glycerol acyltransferase (n-C16:1)
   2-Acyl-sn-glycero-3-phosphoglycerol (n-C16:1) + ATP + Hexadecenoate (n-C16:1) → AMP + Phosphatidylglycerol (dihexadec-9-enoyl, n-C16:1) + Diphosphate  (cytosol)
   Genes: aas

118. Acyl-(acyl carrier protein):phosphate acyltransferase (C18:0)
   H+ + Octadecanoyl-ACP (n-C18:0ACP) + Phosphate → Acyl carrier protein + Octadecanoyl-phosphate (n-C18:0)  (cytosol)
   Genes: acpP and plsX

119. Acylphosphatase (C18:0)
   H2O + Octadecanoyl-phosphate (n-C18:0) → 2 H+ + Octadecanoate (n-C18:0) + Phosphate  (cytosol)
   Genes: yccX

120. 2-acyl-glycerophospho-ethanolamine acyltransferase (n-C18:0), EC 2.3.1.40
   2-Acyl-sn-glycero-3-phosphoethanolamine (n-C18:0) + ATP + Octadecanoate (n-C18:0) → AMP + Phosphatidylethanolamine (dioctadecanoyl, n-C18:0) + Diphosphate  (cytosol)
   Genes: aas

121. 2-acyl-glycerophospho-glycerol acyltransferase (n-C18:0)
   2-Acyl-sn-glycero-3-phosphoglycerol (n-C18:0) + ATP + Octadecanoate (n-C18:0) → AMP + Phosphatidylglycerol (dioctadecanoyl, n-C18:0) + Diphosphate  (cytosol)
   Genes: aas

122. Acyl-(acyl carrier protein):phosphate acyltransferase (C18:1)
   H+ + Cis-octadec-11-enoyl-[acyl-carrier protein] (n-C18:1) + Phosphate → Acyl carrier protein + Octadecanoyl-phosphate (n-C18:1)  (cytosol)
   Genes: acpP and plsX

123. Acylphosphatase (C18:1)
   H2O + Octadecanoyl-phosphate (n-C18:1) → 2 H+ + Octadecenoate (n-C18:1) + Phosphate  (cytosol)
   Genes: yccX

124. 2-acyl-glycerophospho-ethanolamine acyltransferase (n-C18:1)
   2-Acyl-sn-glycero-3-phosphoethanolamine (n-C18:1) + ATP + Octadecenoate (n-C18:1) → AMP + Phosphatidylethanolamine (dioctadec-11-enoyl, n-C18:1) + Diphosphate  (cytosol)
   Genes: aas